Phospholipid Biosynthesis CL(14:1(9Z)/14:1(9Z)/16:1(9Z)/24:1(11Z)) (PW759901)

Organism: Escherichia coli
Category: Metabolic

Summary
Phospholipids are membrane components in E. coli. The major phospholipids of E. coli are phosphatidylethanolamine, phosphatidylglycerol and cardiolipin. All phospholipids contain sn-glycerol-3-phosphate esterified with fatty acids at the sn-1 and sn-2 positions. The reaction starts from a glycerone phosphate (dihydroxyacetone phosphate) produced in glycolysis. The glycerone phosphate is transformed to a sn-glycerol 3-phosphate (glycerol 3 phosphate) by NADPH driven glycerol-3-phosphate dehydrogenase. Sn-glycerol 3-phosphate is transformed to a 1-acyl-sn-glycerol 3-phosphate(1-oleyl-2-lyso-phosphatidate , 1-palmitoylglycerol 3-phosphate , 1-stearoyl-sn-glycerol 3-phosphate). This can be achieve by a sn-glycerol-3-phosphate 1-0-acyltransferase that interacts either with a long-chain acyl-CoA or with an acyl-[acp]. The 1-acyl-sn-glycerol 3-phosphate is transformed into a 1,2-diacyl-sn-glycerol 3-phosphate through a 1-acylglycerol-3-phosphate O-acyltransferase. This compound is then converted into a CPD-diacylglycerol through a CTP (phosphatidate cytididyltransferase. CPD-diacylglycerol can be transformed either to a L-1-phosphatidylserine or a L-1-phosphatidylglycerol-phosphate through a phosphatidylserine synthase or a phosphatidylglycerophosphate synthase respectively. The L-1-phosphatidylserine transforms into L-1-phosphatidylethanolamine through a phosphatidylserine decarboxylase, o the other hand L-1-phosphatidylglycerol-phosphate gets transformed into a L-1-phosphatidyl-glycerol through a phosphatidylglycerophosphatase. These 2 products combines produce a cardiolipin and a ethanolamine. The L-1 phosphatidyl-glycerol can also interact with cardiolipin synthase resulting in a glycerol and a cardiolipin.

Proteins
Glycerol-3-phosphate dehydrogenase [NAD(P)+] (gpsA, P0A6S7); Glycerol-3-phosphate acyltransferase (plsB, P0A7A7); 1-acyl-sn-glycerol-3-phosphate acyltransferase (plsC, P26647); Phosphatidate cytidylyltransferase (cdsA, P0ABG1); CDP-diacylglycerol--serine O-phosphatidyltransferase (pssA, P23830); Phosphatidylserine decarboxylase proenzyme (psd, P0A8K1); CDP-diacylglycerol--glycerol-3-phosphate 3-phosphatidyltransferase (pgsA, P0ABF8); Phosphatidylglycerophosphatase B (pgpB, P0A924); Phosphatidylglycerophosphatase A (pgpA, P18200); Cardiolipin synthase C (clsC, P75919)

Metabolites
CDP-DG(14:1(9Z)/14:1(9Z)); Cytidine monophosphate; Cytidine triphosphate; DG(14:1(9Z)/14:1(9Z)/0:0); Dihydroxyacetone phosphate; Ethanolamine; Glycerol 3-phosphate; L-Serine; LysoPA(14:1(9Z)/0:0); NADP; NADPH; PE(14:1(9Z)/14:1(9Z)); PG(14:1(9Z)/14:1(9Z)); PGP(14:1(9Z)/14:1(9Z)); PS(14:1(9Z)/14:1(9Z))

Reactions among these elements
1. Dihydroxyacetone phosphate + Hydrogen Ion + NADPH => NADP + Glycerol 3-phosphate; catalyst: glycerol-3-phosphate dehydrogenase (aerobic) (gpsA)
2. CDP-DG(14:1(9Z)/14:1(9Z)) + Glycerol 3-phosphate => PGP(14:1(9Z)/14:1(9Z)) + Hydrogen Ion + Cytidine monophosphate; catalyst: CDP-diacylglycerol--glycerol-3-phosphate 3-phosphatidyltransferase

References
PMID 26443744